KBase model GCF_000026125.1: Inorganic Ion Transport and Metabolism
Organism: Herminiimonas arsenicoxydans
8 reactions and 27 genes.
The model file names no subsystems; reactions are grouped by the subsystem or pathway that their identifiers have in BiGG, VMH, KEGG or MetaCyc, so a group may be only a fragment of its pathway.

1. Cadmium-translocating P-type ATPase (rxn05516_c0), EC 3.6.3.3, 3.6.3.46, 3.A.3.-.-
   H2O [cytosol] + ATP [cytosol] + Cd2+ [cytosol] -> ADP [cytosol] + Phosphate [cytosol] + H+ [cytosol] + Cd2+ [extracellular space]
   Genes: HEAR_RS07140 and HEAR_RS07220 and HEAR_RS07455 and HEAR_RS02375 and HEAR_RS15415 and HEAR_RS07350 and HEAR_RS07330

2. iron (II) transport via ABC system (rxn05555_c0)
   H2O [cytosol] + ATP [cytosol] + Fe2+ [extracellular space] -> ADP [cytosol] + Phosphate [cytosol] + H+ [cytosol] + Fe2+ [cytosol]
   Genes: HEAR_RS06970

3. phosphate-transporting ATPase (rxn05145_c0), EC 3.6.3.27, 3.A.1.7.-, 7.3.2.1
   H2O [cytosol] + ATP [cytosol] + Phosphate [extracellular space] <-> ADP [cytosol] + 2 Phosphate [cytosol] + H+ [cytosol]
   Genes: HEAR_RS02225 and HEAR_RS02230 and HEAR_RS05120 and HEAR_RS02220 and HEAR_RS05130 and HEAR_RS02210 and HEAR_RS02270 and HEAR_RS05135 and HEAR_RS05125

4. K(+)-importing ATPase (rxn10168_c0), EC 3.6.3.10, 3.6.3.12, 7.2.2.d
   H2O [cytosol] + ATP [cytosol] + K+ [extracellular space] -> ADP [cytosol] + Phosphate [cytosol] + H+ [cytosol] + K+ [cytosol]
   Genes: HEAR_RS07495 or HEAR_RS07500 or HEAR_RS07490

5. sulfate-transporting ATPase (rxn05153_c0), EC 3.6.3.25
   H2O [cytosol] + ATP [cytosol] + Sulfate [extracellular space] -> ADP [cytosol] + Phosphate [cytosol] + Sulfate [cytosol] + H+ [cytosol]
   Genes: HEAR_RS03770 and HEAR_RS03835 and HEAR_RS11620 and HEAR_RS11615 and HEAR_RS03830 and HEAR_RS11625 and HEAR_RS03840

6. ATP phosphohydrolase (ferric-ion-transporting) (rxn05195_c0), EC 3.6.3.30, 7.2.2.e
   H2O [cytosol] + ATP [cytosol] + fe3 [extracellular space] -> ADP [cytosol] + Phosphate [cytosol] + H+ [cytosol] + fe3 [cytosol]

7. Mercury (Hg+2) ABC transporter (rxn10343_c0)
   H2O [cytosol] + ATP [cytosol] + Hg2+ [cytosol] -> ADP [cytosol] + Phosphate [cytosol] + H+ [cytosol] + Hg2+ [extracellular space]
   Genes: HEAR_RS07140 and HEAR_RS07220 and HEAR_RS07455 and HEAR_RS02375 and HEAR_RS15415 and HEAR_RS07350 and HEAR_RS07330

8. thiosulfate transport via ABC system (rxn05176_c0), EC 3.6.3.25, 7.3.2.d
   H2O [cytosol] + ATP [cytosol] + H2S2O3 [extracellular space] -> ADP [cytosol] + Phosphate [cytosol] + H+ [cytosol] + H2S2O3 [cytosol]
   Genes: (HEAR_RS03770 and HEAR_RS11615) or HEAR_RS03840